A KEGG organism pathway
Organism: Campylobacter helveticus (Prokaryotes > Bacteria > Campylobacterota > Campylobacter) (part 4 of 5)
Genes are placed on KEGG's reference pathway by orthology. The organism may not use every step.

Reaction sequence 53
(2) Prephenate <=> 3-(4-Hydroxyphenyl)pyruvate. Prephenate + NAD+ <=> 3-(4-Hydroxyphenyl)pyruvate + CO2 + NADH + H+ (R01728, EC 1.3.1.12). Catalysed by prephenate dehydrogenase: tyrA (CHELV3228_0269).
(3) 3-(4-Hydroxyphenyl)pyruvate <=> L-Tyrosine. L-Tyrosine + 2-Oxoglutarate <=> 3-(4-Hydroxyphenyl)pyruvate + L-Glutamate (R00734, EC 2.6.1.1, 2.6.1.9). Catalysed by aspartate aminotransferase: aspB (CHELV3228_1250); histidinol-phosphate aminotransferase: hisC.

Reaction sequence 54
(1) Dimethylallyl diphosphate + Isopentenyl diphosphate <=> Geranyl diphosphate. Dimethylallyl diphosphate + Isopentenyl diphosphate <=> Diphosphate + Geranyl diphosphate (R01658, EC 2.5.1.1). Catalysed by geranylgeranyl diphosphate synthase, type II: ispA (CHELV3228_0285).
(2) Geranyl diphosphate + Isopentenyl diphosphate <=> trans,trans-Farnesyl diphosphate. Geranyl diphosphate + Isopentenyl diphosphate <=> Diphosphate + trans,trans-Farnesyl diphosphate (R02003, EC 2.5.1.10). Catalysed by geranylgeranyl diphosphate synthase, type II: ispA.
(3) trans,trans-Farnesyl diphosphate + Isopentenyl diphosphate <=> Geranylgeranyl diphosphate. trans,trans-Farnesyl diphosphate + Isopentenyl diphosphate <=> Diphosphate + Geranylgeranyl diphosphate (R02061, EC 2.5.1.29). Catalysed by geranylgeranyl diphosphate synthase, type II: ispA.

Reaction sequence 55 (genes listed for only part of it)
(1) Tetrahydrofolate <=> 5,10-Methylenetetrahydrofolate. 5,10-Methylenetetrahydrofolate + Glycine + H2O <=> Tetrahydrofolate + L-Serine (R00945, EC 2.1.2.1). Catalysed by glycine hydroxymethyltransferase: glyA (CHELV3228_0739).
(2) 5,10-Methylenetetrahydrofolate <=> 5,10-Methenyltetrahydrofolate. 5,10-Methylenetetrahydrofolate + NADP+ <=> 5,10-Methenyltetrahydrofolate + NADPH (R01220, EC 1.5.1.5). Catalysed by methylenetetrahydrofolate dehydrogenase (NADP+) / methenyltetrahydrofolate cyclohydrolase: folD (CHELV3228_0337).
(3) 5,10-Methenyltetrahydrofolate <=> 10-Formyltetrahydrofolate. 5,10-Methenyltetrahydrofolate + H2O <=> 10-Formyltetrahydrofolate + H+ (R01655, EC 3.5.4.9). Catalysed by methylenetetrahydrofolate dehydrogenase (NADP+) / methenyltetrahydrofolate cyclohydrolase: folD.
(4) 10-Formyltetrahydrofolate <=> Tetrahydrofolate. Reaction R00943. No gene is listed for this step.

Reaction sequence 56 (genes listed for only part of it)
(1) D-Glucose 1-phosphate <=> dTDP-glucose. dTTP + D-Glucose 1-phosphate <=> Diphosphate + dTDP-glucose (R02328, EC 2.7.7.24). Catalysed by glucose-1-phosphate thymidylyltransferase: CHELV3228_0511.
(2) dTDP-glucose <=> dTDP-4-oxo-6-deoxy-D-glucose. dTDP-glucose <=> dTDP-4-oxo-6-deoxy-D-glucose + H2O (R06513, EC 4.2.1.46). Catalysed by dTDP-glucose 4,6-dehydratase: CHELV3228_0512.
(3) dTDP-4-oxo-6-deoxy-D-glucose <=> dTDP-4-dehydro-beta-L-rhamnose (R06514, EC 5.1.3.13). Catalysed by dTDP-4-dehydrorhamnose 3,5-epimerase: CHELV3228_0211.
(4) dTDP-4-dehydro-beta-L-rhamnose <=> dTDP-L-rhamnose. Reaction R02777. No gene is listed for this step.

Reaction sequence 57 (genes listed for only part of it)
(1) 5-(2-Hydroxyethyl)-4-methylthiazole <=> 4-Methyl-5-(2-phosphooxyethyl)thiazole. Reaction R04448. No gene is listed for this step.
(2) New starting compound: 4-Amino-5-hydroxymethyl-2-methylpyrimidine <=> 4-Amino-2-methyl-5-(phosphooxymethyl)pyrimidine. ATP + 4-Amino-5-hydroxymethyl-2-methylpyrimidine <=> ADP + 4-Amino-2-methyl-5-(phosphooxymethyl)pyrimidine (R03471, EC 2.7.1.49). Catalysed by hydroxymethylpyrimidine/phosphomethylpyrimidine kinase: thiD.
(3) 4-Amino-2-methyl-5-(phosphooxymethyl)pyrimidine <=> 4-Amino-5-hydroxymethyl-2-methylpyrimidine diphosphate. Reaction R04509 (thiD), as in step 7 of reaction sequence 45.
(4) 4-Amino-5-hydroxymethyl-2-methylpyrimidine diphosphate + 4-Methyl-5-(2-phosphooxyethyl)thiazole <=> Thiamin monophosphate. 4-Amino-5-hydroxymethyl-2-methylpyrimidine diphosphate + 4-Methyl-5-(2-phosphooxyethyl)thiazole <=> Diphosphate + Thiamin monophosphate (R03223, EC 2.5.1.3). Catalysed by thiamine-phosphate pyrophosphorylase: CHELV3228_0786, thiE.

Reaction sequence 58 (genes listed for only part of it)
(1) alpha-D-Glucose <=> alpha-D-Glucose 6-phosphate. Reaction R01786 or R02189. No gene is listed for this step.
(2) alpha-D-Glucose 6-phosphate <=> D-Glucose 1-phosphate. D-Glucose 1-phosphate <=> alpha-D-Glucose 6-phosphate (R00959, EC 5.4.2.2). Catalysed by phosphomannomutase / phosphoglucomutase: CHELV3228_0157.
(3) D-Glucose 1-phosphate <=> UDP-glucose. UTP + D-Glucose 1-phosphate <=> Diphosphate + UDP-glucose (R00289, EC 2.7.7.9). Catalysed by UTP--glucose-1-phosphate uridylyltransferase: galU (CHELV3228_1819).

Reaction sequence 59 (genes listed for only part of it)
(1) GMP <=> Guanosine. GMP + H2O <=> Guanosine + Orthophosphate (R01227, EC 3.1.3.5). Catalysed by 5'/3'-nucleotidase: surE.
(2) Guanosine <=> Guanine. Guanosine + Orthophosphate <=> Guanine + alpha-D-Ribose 1-phosphate (R02147, EC 2.4.2.1). Catalysed by purine-nucleoside/S-methyl-5'-thioadenosine phosphorylase / adenosine deaminase: CHELV3228_0780.
(3) Guanine <=> Xanthine. Reaction R01676. No gene is listed for this step.
(4) Xanthine <=> Urate. Reaction R02103 or R02107. No gene is listed for this step.

Further reactions
  3-Oxohexanoyl-CoA <=> Butanoyl-CoA + Acetyl-CoA. Acetyl-CoA + Butanoyl-CoA <=> CoA + 3-Oxohexanoyl-CoA (R01177, EC 2.3.1.9). Catalysed by acetyl-CoA C-acetyltransferase: CHELV3228_0233.
  Acetoacetyl-CoA <=> Acetyl-CoA. 2 Acetyl-CoA <=> CoA + Acetoacetyl-CoA (R00238, EC 2.3.1.9). Catalysed by acetyl-CoA C-acetyltransferase: CHELV3228_0233.
  3-Oxopropanoate <=> 3-Hydroxypropanoate. 3-Hydroxypropanoate + NADP+ <=> 3-Oxopropanoate + NADPH + H+ (R09289, EC 1.1.1.-). Catalysed by 3-hydroxy acid dehydrogenase / malonic semialdehyde reductase: CHELV3228_0931.
  2-Hydroxymuconate <=> gamma-Oxalocrotonate (R03966, EC 5.3.2.6). Catalysed by 4-oxalocrotonate tautomerase: CHELV3228_1628.
  2-Hydroxy-5-methyl-cis,cis-muconate <=> 2-Oxo-5-methyl-cis-muconate (R05389, EC 5.3.2.6). Catalysed by 4-oxalocrotonate tautomerase: CHELV3228_1628.
  2-Oxoglutarate <=> L-Glutamate. L-Glutamate + NADP+ + H2O <=> 2-Oxoglutarate + Ammonia + NADPH + H+ (R00248, EC 1.4.1.13). Catalysed by glutamate synthase (NADPH) large chain: gltB (CHELV3228_0029); glutamate synthase (NADPH) small chain: gltD (CHELV3228_0012).
  D-Erythrose 4-phosphate + Glycerone phosphate <=> Sedoheptulose 1,7-bisphosphate. Sedoheptulose 1,7-bisphosphate <=> Glycerone phosphate + D-Erythrose 4-phosphate (R01829, EC 4.1.2.13). Catalysed by fructose-bisphosphate aldolase, class II: fbaA.
  L-Methionine <=> S-Adenosyl-L-methionine. Orthophosphate + Diphosphate + S-Adenosyl-L-methionine <=> ATP + L-Methionine + H2O (R00177, EC 2.5.1.6). Catalysed by S-adenosylmethionine synthetase: metK (CHELV3228_1783).
  5'-Methylthioadenosine <=> 5-Methylthio-D-ribose. 5'-Methylthioadenosine + H2O <=> Adenine + 5-Methylthio-D-ribose (R01401, EC 3.2.2.9). Catalysed by adenosylhomocysteine/aminodeoxyfutalosine nucleosidase: pfs.
  5'-Methylthioadenosine <=> S-Methyl-5-thio-D-ribose 1-phosphate. 5'-Methylthioadenosine + Orthophosphate <=> Adenine + S-Methyl-5-thio-D-ribose 1-phosphate (R01402, EC 2.4.2.28). Catalysed by purine-nucleoside/S-methyl-5'-thioadenosine phosphorylase / adenosine deaminase: CHELV3228_0780.
  trans-Anhydromevalonate 5-phosphate <=> Isopentenyl phosphate. trans-Anhydromevalonate 5-phosphate <=> Isopentenyl phosphate + CO2 (R12895, EC 4.1.1.126). Catalysed by flavin prenyltransferase: ubiX (CHELV3228_0409).
  alpha-D-Glucose 6-phosphate <=> beta-D-Glucose 6-phosphate (R02739, EC 5.3.1.9). Catalysed by glucose-6-phosphate isomerase: pgi.
  2-Phosphoglycolate <=> Glycolate. 2-Phosphoglycolate + H2O <=> Glycolate + Orthophosphate (R01334, EC 3.1.3.18). Catalysed by phosphoglycolate phosphatase: CHELV3228_0853, CHELV3228_1718.
  Glycolate + Oxygen <=> Glyoxylate + Hydrogen peroxide (R00475, EC 1.1.3.15). Catalysed by glycolate dehydrogenase FAD-linked subunit: CHELV3228_0223; glycolate dehydrogenase iron-sulfur subunit: CHELV3228_1548.
  Demethylmenaquinol <=> Menaquinol. Demethylmenaquinol + S-Adenosyl-L-methionine <=> Menaquinol + S-Adenosyl-L-homocysteine (R09736, EC 2.1.1.163). Catalysed by demethylmenaquinone methyltransferase / 2-methoxy-6-polyprenyl-1,4-benzoquinol methylase: ubiE (CHELV3228_0597).
  4-Hydroxybenzoate + all-trans-Polyprenyl diphosphate <=> 4-Hydroxy-3-polyprenylbenzoate. all-trans-Polyprenyl diphosphate + 4-Hydroxybenzoate <=> 4-Hydroxy-3-polyprenylbenzoate + Diphosphate (R05000, EC 2.5.1.39). Catalysed by 4-hydroxybenzoate polyprenyltransferase: ubiA (CHELV3228_1507).
  4-Hydroxy-3-polyprenylbenzoate <=> 2-Polyprenylphenol. 2-Polyprenylphenol + CO2 <=> 4-Hydroxy-3-polyprenylbenzoate (R04985, EC 4.1.1.98). Catalysed by 4-hydroxy-3-polyprenylbenzoate decarboxylase: menA (CHELV3228_1467); flavin prenyltransferase: ubiX.
  2-Methoxy-6-all-trans-polyprenyl-1,4-benzoquinol <=> 5-Methoxy-2-methyl-3-(all-trans-polyprenyl)benzene-1,4-diol. S-Adenosyl-L-methionine + 2-Methoxy-6-all-trans-polyprenyl-1,4-benzoquinol <=> S-Adenosyl-L-homocysteine + 5-Methoxy-2-methyl-3-(all-trans-polyprenyl)benzene-1,4-diol (R09737, EC 2.1.1.201). Catalysed by demethylmenaquinone methyltransferase / 2-methoxy-6-polyprenyl-1,4-benzoquinol methylase: ubiE.
  Coproporphyrin III <=> Fe-coproporphyrin III. Fe-coproporphyrin III + 2 H+ <=> Coproporphyrin III + Fe2+ (R11329, EC 4.99.1.9). Catalysed by protoporphyrin/coproporphyrin ferrochelatase: CHELV3228_0416.
  Nicotinate D-ribonucleotide <=> Deamino-NAD+. ATP + Nicotinate D-ribonucleotide <=> Diphosphate + Deamino-NAD+ (R03005, EC 2.7.7.18). Catalysed by nicotinate-nucleotide adenylyltransferase: nadD (CHELV3228_0160).
  Deamino-NAD+ <=> NAD+. ATP + Deamino-NAD+ + Ammonia <=> AMP + Diphosphate + NAD+ (R00189, EC 6.3.1.5). Catalysed by NAD+ synthase: nadE (CHELV3228_1428).
  (Z)-But-2-ene-1,2,3-tricarboxylate <=> (2S,3R)-3-Hydroxybutane-1,2,3-tricarboxylate. (2S,3R)-3-Hydroxybutane-1,2,3-tricarboxylate <=> (Z)-But-2-ene-1,2,3-tricarboxylate + H2O (R04425, EC 4.2.1.99). Catalysed by aconitate hydratase 2 / 2-methylisocitrate dehydratase: acnB.
  L-Leucine <=> 4-Methyl-2-oxopentanoate. L-Leucine + 2-Oxoglutarate <=> 4-Methyl-2-oxopentanoate + L-Glutamate (R01090, EC 2.6.1.42). Catalysed by branched-chain amino acid aminotransferase: ilvE.
  D-Mannose 6-phosphate <=> D-Mannose 1-phosphate (R01818, EC 5.4.2.8). Catalysed by phosphomannomutase / phosphoglucomutase: CHELV3228_0157.
  Oxaloacetate <=> L-Aspartate. L-Aspartate + 2-Oxoglutarate <=> Oxaloacetate + L-Glutamate (R00355, EC 2.6.1.1). Catalysed by aspartate aminotransferase: aspB.
  Anthraniloyl-CoA <=> 2-Methylquinolin-4-ol. Anthraniloyl-CoA + 2 Malonyl-CoA <=> 2-Methylquinolin-4-ol + 3 CO2 + 3 CoA (R12049, EC 2.3.1.-). Catalysed by acyl carrier protein: acpP2 (CHELV3228_1134).
  Indoleglycerol phosphate <=> Indole. Indoleglycerol phosphate <=> Indole + D-Glyceraldehyde 3-phosphate (R02340, EC 4.2.1.20). Catalysed by tryptophan synthase alpha chain: trpA; tryptophan synthase beta chain: trpB.
  5,10-Methylenetetrahydrofolate <=> 5-Methyltetrahydrofolate. 5-Methyltetrahydrofolate + NAD+ <=> 5,10-Methylenetetrahydrofolate + NADH + H+ (R07168, EC 1.5.1.54). Catalysed by methylenetetrahydrofolate reductase (NADH): metF (CHELV3228_0186).
  S-Adenosyl-L-homocysteine <=> S-Ribosyl-L-homocysteine. S-Adenosyl-L-homocysteine + H2O <=> S-Ribosyl-L-homocysteine + Adenine (R00194, EC 3.2.2.9). Catalysed by adenosylhomocysteine/aminodeoxyfutalosine nucleosidase: pfs.
  S-Ribosyl-L-homocysteine <=> L-Homocysteine. S-Ribosyl-L-homocysteine <=> (S)-4,5-Dihydroxypentane-2,3-dione + L-Homocysteine (R01291, EC 4.4.1.21). Catalysed by S-ribosylhomocysteine lyase: luxS (CHELV3228_0188).
  7,8-Dihydroneopterin 3'-triphosphate <=> 6-Pyruvoyltetrahydropterin. 7,8-Dihydroneopterin 3'-triphosphate <=> 6-Pyruvoyltetrahydropterin + Triphosphate (R04286, EC 4.2.3.12). Catalysed by 6-pyruvoyltetrahydropterin/6-carboxytetrahydropterin synthase: queD.
  6-Amino-6-deoxyfutalosine <=> Futalosine. 6-Amino-6-deoxyfutalosine + H2O <=> Futalosine + Ammonia (R10695, EC 3.5.4.40). Catalysed by aminodeoxyfutalosine deaminase: CHELV3228_1260.
  Ammonia <=> L-Glutamine. ATP + L-Glutamate + Ammonia <=> ADP + Orthophosphate + L-Glutamine (R00253, EC 6.3.1.2). Catalysed by glutamine synthetase: glnA (CHELV3228_1187).
  (2R)-3-Sulfolactate <=> 3-Sulfopyruvate. (2R)-3-Sulfolactate + NAD+ <=> 3-Sulfopyruvate + NADH + H+ (R07136, EC 1.1.1.37). Catalysed by malate dehydrogenase: mdh.
  1-Dephospho-KDO2-lipid A <=> 1-PEtN-KDO2-lipid A. Phosphatidylethanolamine + 1-Dephospho-KDO2-lipid A <=> Diacylglycerol + 1-PEtN-KDO2-lipid A (R12202, EC 2.7.8.43). Catalysed by lipid A ethanolaminephosphotransferase: eptC (CHELV3228_1751).
  8-Amino-7-(carboxyamino)nonanoate <=> Dethiobiotin. 8-Amino-7-(carboxyamino)nonanoate + ATP <=> Dethiobiotin + ADP + Orthophosphate (R12934, EC 6.3.3.3). Catalysed by dethiobiotin synthetase: bioD.
  GDP-4-dehydro-6-deoxy-D-mannose <=> GDP-4-amino-4,6-dideoxy-alpha-D-mannose. GDP-4-amino-4,6-dideoxy-alpha-D-mannose + 2-Oxoglutarate <=> GDP-4-dehydro-6-deoxy-D-mannose + L-Glutamate (R10460, EC 2.6.1.102). Catalysed by perosamine synthetase: legC (CHELV3228_1647).
  L-Arginine <=> Agmatine. L-Arginine <=> Agmatine + CO2 (R00566, EC 4.1.1.19). Catalysed by arginine decarboxylase: speA (CHELV3228_0417).
  (S)-1-Pyrroline-5-carboxylate <=> L-Proline. L-Proline + NADP+ <=> (S)-1-Pyrroline-5-carboxylate + NADPH + H+ (R01251, EC 1.5.1.2). Catalysed by pyrroline-5-carboxylate reductase: proC (CHELV3228_0431).
  (S)-Malate <=> Pyruvate + CO2. (S)-Malate + NADP+ <=> Pyruvate + CO2 + NADPH + H+ (R00216, EC 1.1.1.40). Catalysed by malate dehydrogenase (oxaloacetate-decarboxylating)(NADP+): mez (CHELV3228_1590).
  Sulfate <=> Adenylyl sulfate. ATP + Sulfate <=> Diphosphate + Adenylyl sulfate (R00529, EC 2.7.7.4). Catalysed by sulfate adenylyltransferase: sat (CHELV3228_1537).
  1-Acyl-sn-glycerol 3-phosphate <=> Phosphatidate. Phosphatidate + CoA <=> 1-Acyl-sn-glycerol 3-phosphate + Acyl-CoA (R02241, EC 2.3.1.51). Catalysed by 1-acyl-sn-glycerol-3-phosphate acyltransferase: plsC (CHELV3228_1567).
  (S)-1-Pyrroline-5-carboxylate <=> L-Proline. L-Proline + NAD+ <=> (S)-1-Pyrroline-5-carboxylate + NADH + H+ (R01248, EC 1.5.1.2). Catalysed by pyrroline-5-carboxylate reductase: proC.
  Prephenate <=> Phenylpyruvate. Prephenate <=> Phenylpyruvate + H2O + CO2 (R01373, EC 4.2.1.51). Catalysed by chorismate mutase / prephenate dehydratase: pheA.
  Phenylpyruvate <=> L-Phenylalanine. L-Phenylalanine + 2-Oxoglutarate <=> Phenylpyruvate + L-Glutamate (R00694, EC 2.6.1.1, 2.6.1.9). Catalysed by aspartate aminotransferase: aspB; histidinol-phosphate aminotransferase: hisC.
  3-Methyl-2-oxobutanoic acid + Acetyl-CoA <=> alpha-Isopropylmalate. alpha-Isopropylmalate + CoA <=> Acetyl-CoA + 3-Methyl-2-oxobutanoic acid + H2O (R01213, EC 2.3.3.13). Catalysed by 2-isopropylmalate synthase: CHELV3228_1465.
  L-Arogenate <=> L-Phenylalanine. L-Arogenate <=> L-Phenylalanine + H2O + CO2 (R00691, EC 4.2.1.51). Catalysed by chorismate mutase / prephenate dehydratase: pheA.
  D-Glucose 1-phosphate <=> D-Glucose 6-phosphate (R08639, EC 5.4.2.2). Catalysed by phosphomannomutase / phosphoglucomutase: CHELV3228_0157.
  GDP-4-dehydro-6-deoxy-D-mannose <=> GDP-L-fucose. GDP-L-fucose + NADP+ <=> GDP-4-dehydro-6-deoxy-D-mannose + NADPH + H+ (R05692, EC 1.1.1.271). Catalysed by GDP-L-fucose synthase: CHELV3228_0212.
  Ubiquinone + NADH + H+ => Ubiquinol + NAD+. Ubiquinone + NADH + H+ + 4 H+ <=> Ubiquinol + NAD+ + 4 H+ (R11945, EC 7.1.1.2). Catalysed by NADH-quinone oxidoreductase subunit A: nuoA (CHELV3228_1524); NADH-quinone oxidoreductase subunit B: nuoB (CHELV3228_1523); NADH-quinone oxidoreductase subunit C: nuoC (CHELV3228_1522); NADH-quinone oxidoreductase subunit D: nuoD (CHELV3228_1521); NADH-quinone oxidoreductase subunit E: CHELV3228_1520; NADH-quinone oxidoreductase subunit F: CHELV3228_1519; NADH-quinone oxidoreductase subunit G: nuoG (CHELV3228_1518); NADH-quinone oxidoreductase subunit H: nuoH (CHELV3228_1517); NADH-quinone oxidoreductase subunit I: nuoI (CHELV3228_1516); NADH-quinone oxidoreductase subunit J: nuoJ (CHELV3228_1515); NADH-quinone oxidoreductase subunit K: nuoK (CHELV3228_1514); NADH-quinone oxidoreductase subunit L: nuoL (CHELV3228_1513); NADH-quinone oxidoreductase subunit M: nuoM (CHELV3228_1512); NADH-quinone oxidoreductase subunit N: nuoN (CHELV3228_1511).
  D-Ribose 5-phosphate <=> 5-Phospho-alpha-D-ribose 1-diphosphate. ATP + D-Ribose 5-phosphate <=> AMP + 5-Phospho-alpha-D-ribose 1-diphosphate (R01049, EC 2.7.6.1). Catalysed by ribose-phosphate pyrophosphokinase: prs (CHELV3228_1427).
  Malonyl-[acyl-carrier protein] + Hexadecanoyl-[acp] <=> 3-Oxostearoyl-[acp]. Hexadecanoyl-[acp] + Malonyl-[acyl-carrier protein] <=> 3-Oxostearoyl-[acp] + Acyl-carrier protein + CO2 (R07762, EC 2.3.1.179). Catalysed by 3-oxoacyl-[acyl-carrier-protein] synthase II: fabF.
  3-Oxostearoyl-[acp] <=> (3R)-3-Hydroxyoctadecanoyl-[acyl-carrier protein]. 3-Oxostearoyl-[acp] + NADPH + H+ <=> (3R)-3-Hydroxyoctadecanoyl-[acyl-carrier protein] + NADP+ (R07763, EC 1.1.1.100). Catalysed by 3-oxoacyl-[acyl-carrier protein] reductase: CHELV3228_0847, fabG.
  (3R)-3-Hydroxyoctadecanoyl-[acyl-carrier protein] <=> (2E)-Octadecenoyl-[acp]. (3R)-3-Hydroxyoctadecanoyl-[acyl-carrier protein] <=> (2E)-Octadecenoyl-[acp] + H2O (R07764, EC 2.3.1.-, 4.2.1.-). Catalysed by 3-hydroxyacyl-[acyl-carrier-protein] dehydratase: fabZ.
  (2E)-Octadecenoyl-[acp] <=> Octadecanoyl-[acyl-carrier protein]. (2E)-Octadecenoyl-[acp] + NADH + H+ <=> Octadecanoyl-[acyl-carrier protein] + NAD+ (R07765, EC 1.3.1.9). Catalysed by enoyl-[acyl-carrier protein] reductase I: fabI.
  CoA <=> Acyl-carrier protein. CoA + Apo-[acyl-carrier protein] <=> Adenosine 3',5'-bisphosphate + Acyl-carrier protein (R01625, EC 2.7.8.7). Catalysed by holo-[acyl-carrier protein] synthase: acpS (CHELV3228_0155).
  Acetoacetyl-CoA <=> Acetoacetate. Succinyl-CoA + Acetoacetate <=> Succinate + Acetoacetyl-CoA (R00410, EC 2.8.3.5). Catalysed by 3-oxoacid CoA-transferase subunit A: CHELV3228_0234; 3-oxoacid CoA-transferase subunit B: CHELV3228_0235.
  Propanoyl-CoA <=> Propanoyl phosphate. Propanoyl-CoA + Orthophosphate <=> Propanoyl phosphate + CoA (R00921, EC 2.3.1.8). Catalysed by phosphate acetyltransferase: pta.
  Fumarate <=> L-Aspartate. L-Aspartate <=> Fumarate + Ammonia (R00490, EC 4.3.1.1). Catalysed by aspartate ammonia-lyase: aspA (CHELV3228_1764).
  L-Glutamate <=> L-Glutamine. L-Glutamine + H2O <=> L-Glutamate + Ammonia (R00256, EC 3.5.1.2, 6.3.5.5). Catalysed by carbamoyl-phosphate synthase large subunit: carB; carbamoyl-phosphate synthase small subunit: carA; phosphoribosylformylglycinamidine synthase subunit PurQ / glutaminase: purQ.
  L-Glutamate <=> D-Glutamate (R00260, EC 5.1.1.3). Catalysed by glutamate racemase: murI (CHELV3228_1274).
  2-Oxoglutarate <=> L-Glutamate. 2 L-Glutamate + NADP+ <=> L-Glutamine + 2-Oxoglutarate + NADPH + H+ (R00114, EC 1.4.1.13). Catalysed by glutamate synthase (NADPH) large chain: gltB; glutamate synthase (NADPH) small chain: gltD.
  L-Glutamate <=> (S)-1-Pyrroline-5-carboxylate. (S)-1-Pyrroline-5-carboxylate + NAD+ + 2 H2O <=> L-Glutamate + NADH + H+ (R00707, EC 1.2.1.88). Catalysed by RHH-type transcriptional regulator, proline utilization regulon repressor / proline dehydrogenase / delta 1-pyrroline-5-carboxylate dehydrogenase: putA.
  (4R)-4-Hydroxy-2-oxoglutarate <=> L-erythro-4-Hydroxyglutamate. L-erythro-4-Hydroxyglutamate + 2-Oxoglutarate <=> (4R)-4-Hydroxy-2-oxoglutarate + L-Glutamate (R05052, EC 2.6.1.1). Catalysed by aspartate aminotransferase: aspB.
  L-erythro-4-Hydroxyglutamate <=> L-1-Pyrroline-3-hydroxy-5-carboxylate. L-1-Pyrroline-3-hydroxy-5-carboxylate + NAD+ + 2 H2O <=> L-erythro-4-Hydroxyglutamate + NADH + H+ (R04444, EC 1.2.1.88). Catalysed by RHH-type transcriptional regulator, proline utilization regulon repressor / proline dehydrogenase / delta 1-pyrroline-5-carboxylate dehydrogenase: putA.
  L-erythro-4-Hydroxyglutamate <=> L-1-Pyrroline-3-hydroxy-5-carboxylate. L-1-Pyrroline-3-hydroxy-5-carboxylate + NADP+ + 2 H2O <=> L-erythro-4-Hydroxyglutamate + NADPH + H+ (R04445, EC 1.2.1.88). Catalysed by RHH-type transcriptional regulator, proline utilization regulon repressor / proline dehydrogenase / delta 1-pyrroline-5-carboxylate dehydrogenase: putA.
  L-erythro-4-Hydroxyglutamate <=> L-4-Hydroxyglutamate semialdehyde. L-erythro-4-Hydroxyglutamate + NADH + H+ <=> L-4-Hydroxyglutamate semialdehyde + NAD+ + H2O (R05051, EC 1.2.1.88). Catalysed by RHH-type transcriptional regulator, proline utilization regulon repressor / proline dehydrogenase / delta 1-pyrroline-5-carboxylate dehydrogenase: putA.
  (4R)-4-Hydroxy-2-oxoglutarate <=> L-erythro-4-Hydroxyglutamate. D-Aspartate + (4R)-4-Hydroxy-2-oxoglutarate <=> Oxaloacetate + L-erythro-4-Hydroxyglutamate (R05053, EC 2.6.1.21). Catalysed by D-alanine transaminase: CHELV3228_1378.
  Glyoxylate <=> Glycolate. Glycolate + Acceptor <=> Glyoxylate + Reduced acceptor (R00476, EC 1.1.99.14). Catalysed by glycolate dehydrogenase FAD-linked subunit: CHELV3228_0223; glycolate dehydrogenase iron-sulfur subunit: CHELV3228_1548.
  alpha-Aminopropiononitrile <=> Alanine. alpha-Aminopropiononitrile + 2 H2O <=> Alanine + Ammonia (R03542, EC 3.5.5.1). Catalysed by nitrilase: CHELV3228_0445.
  gamma-Amino-gamma-cyanobutanoate <=> Glutamate. gamma-Amino-gamma-cyanobutanoate + 2 H2O <=> Glutamate + Ammonia (R01887, EC 3.5.5.1). Catalysed by nitrilase: CHELV3228_0445.
  Pyruvate <=> L-Cysteine. L-Cysteine + H2O <=> Hydrogen sulfide + Pyruvate + Ammonia (R00782, EC 4.4.1.13). Catalysed by cysteine-S-conjugate beta-lyase: metC.
  L-Cystine <=> Thiocysteine. L-Cystine + H2O <=> Pyruvate + Ammonia + Thiocysteine (R02408, EC 4.4.1.13). Catalysed by cysteine-S-conjugate beta-lyase: metC.
  L-Cysteate <=> 3-Sulfopyruvate. L-Cysteate + 2-Oxoglutarate <=> 3-Sulfopyruvate + L-Glutamate (R02433, EC 2.6.1.1). Catalysed by aspartate aminotransferase: aspB.
  Pyruvate <=> D-Alanine. D-Alanine + 2-Oxoglutarate <=> Pyruvate + D-Glutamate (R01148, EC 2.6.1.21). Catalysed by D-alanine transaminase: CHELV3228_1378.
  D-Alanine <=> D-Alanyl-D-alanine. ATP + 2 D-Alanine <=> ADP + Orthophosphate + D-Alanyl-D-alanine (R01150, EC 6.3.2.4). Catalysed by D-alanine-D-alanine ligase: ddlA (CHELV3228_1456).
  Pyruvate <=> D-Alanine. D-Amino acid + Pyruvate <=> 2-Oxo acid + D-Alanine (R01344, EC 2.6.1.21). Catalysed by D-alanine transaminase: CHELV3228_1378.
  3-Sulfinylpyruvate <=> 3-Sulfino-L-alanine. 3-Sulfino-L-alanine + 2-Oxoglutarate <=> 3-Sulfinylpyruvate + L-Glutamate (R02619, EC 2.6.1.1). Catalysed by aspartate aminotransferase: aspB.
  L-Cysteine + [Enzyme]-cysteine <=> [Enzyme]-S-sulfanylcysteine. [Enzyme]-cysteine + L-Cysteine <=> [Enzyme]-S-sulfanylcysteine + L-Alanine (R07460, EC 2.8.1.7). Catalysed by cysteine desulfurase: iscS (CHELV3228_1815).
  Mercaptopyruvate <=> L-Cysteine. L-Cysteine + 2-Oxoglutarate <=> Mercaptopyruvate + Glutamate (R00896, EC 2.6.1.1). Catalysed by aspartate aminotransferase: aspB.
  Phosphoenolpyruvate <=> Pyruvate. Nucleoside triphosphate + Pyruvate <=> NDP + Phosphoenolpyruvate (R02320, EC 2.7.1.40). Catalysed by pyruvate kinase: pykF.
  D-Glutamate <=> D-Glutamine. D-Glutamine + H2O <=> D-Glutamate + Ammonia (R01579, EC 3.5.1.2). Catalysed by phosphoribosylformylglycinamidine synthase subunit PurQ / glutaminase: purQ.
  (9Z,12Z,15Z)-Octadecatrienoic acid <=> Phosphatidylcholine. Phosphatidylcholine + H2O <=> 1-Acyl-sn-glycero-3-phosphocholine + (9Z,12Z,15Z)-Octadecatrienoic acid (R07859, EC 3.1.1.4). Catalysed by phospholipase A1/A2: pldA (CHELV3228_1225).
  (9Z,12Z,15Z)-Octadecatrienoic acid <=> Phosphatidylcholine. Phosphatidylcholine + H2O <=> 2-Acyl-sn-glycero-3-phosphocholine + (9Z,12Z,15Z)-Octadecatrienoic acid (R07860, EC 3.1.1.32). Catalysed by phospholipase A1/A2: pldA.
  D-Phenylalanine <=> Phenylpyruvate. D-Phenylalanine + 2-Oxoglutarate <=> Phenylpyruvate + D-Glutamate (R01582, EC 2.6.1.21). Catalysed by D-alanine transaminase: CHELV3228_1378.
  Itaconate <=> Itaconyl-CoA. ATP + Itaconate + CoA <=> ADP + Orthophosphate + Itaconyl-CoA (R02404, EC 6.2.1.5). Catalysed by succinyl-CoA synthetase alpha subunit: sucD; succinyl-CoA synthetase beta subunit: sucC.
  GTP <=> Guanosine 3'-diphosphate 5'-triphosphate. ATP + GTP <=> AMP + Guanosine 3'-diphosphate 5'-triphosphate (R00429, EC 2.7.6.5). Catalysed by GTP diphosphokinase / guanosine-3',5'-bis(diphosphate) 3'-diphosphatase: spoT (CHELV3228_0500); GTP pyrophosphokinase: CHELV3228_0118.
  Guanosine 3'-diphosphate 5'-triphosphate <=> Guanosine 3',5'-bis(diphosphate). Guanosine 3'-diphosphate 5'-triphosphate + H2O <=> Guanosine 3',5'-bis(diphosphate) + Orthophosphate (R03409, EC 3.6.1.11, 3.6.1.40). Catalysed by exopolyphosphatase / guanosine-5'-triphosphate,3'-diphosphate pyrophosphatase: CHELV3228_0769, gppA (CHELV3228_1111).
  Guanosine 3',5'-bis(diphosphate) <=> GDP. Guanosine 3',5'-bis(diphosphate) + H2O <=> GDP + Diphosphate (R00336, EC 3.1.7.2). Catalysed by GTP diphosphokinase / guanosine-3',5'-bis(diphosphate) 3'-diphosphatase: spoT.
  GDP <=> GTP. GTP + Pyruvate <=> GDP + Phosphoenolpyruvate (R00430, EC 2.7.1.40). Catalysed by pyruvate kinase: pykF.
  3',5'-Cyclic GMP <=> GMP. 3',5'-Cyclic GMP + H2O <=> GMP (R01234, EC 3.1.4.17). Catalysed by 3',5'-cyclic-nucleotide phosphodiesterase: CHELV3228_0895.
  Guanine <=> GMP. GMP + Diphosphate <=> Guanine + 5-Phospho-alpha-D-ribose 1-diphosphate (R01229, EC 2.4.2.22). Catalysed by xanthine phosphoribosyltransferase: CHELV3228_0367.
  Xanthine <=> Xanthosine 5'-phosphate. Xanthosine 5'-phosphate + Diphosphate <=> Xanthine + 5-Phospho-alpha-D-ribose 1-diphosphate (R02142, EC 2.4.2.22). Catalysed by xanthine phosphoribosyltransferase: CHELV3228_0367.
  Xanthosine 5'-phosphate <=> Xanthosine. Xanthosine 5'-phosphate + H2O <=> Xanthosine + Orthophosphate (R02719, EC 3.1.3.5). Catalysed by 5'/3'-nucleotidase: surE.
  dGTP <=> dGMP. dGTP + H2O <=> dGMP + Diphosphate (R01855, EC 3.6.1.-). Catalysed by XTP/dITP diphosphohydrolase: CHELV3228_0371.
  Deoxyguanosine <=> dGMP. dGMP + H2O <=> Deoxyguanosine + Orthophosphate (R01968, EC 3.1.3.5). Catalysed by 5'/3'-nucleotidase: surE.
  Tetrahydrofolate <=> 10-Formyltetrahydrofolate. 10-Formyltetrahydrofolate + H2O <=> Formate + Tetrahydrofolate (R00944, EC 3.5.1.10). Catalysed by formyltetrahydrofolate deformylase: purU (CHELV3228_0943).
  Folinic acid <=> 5,10-Methenyltetrahydrofolate. ATP + Folinic acid + H+ <=> ADP + Orthophosphate + 5,10-Methenyltetrahydrofolate (R02301, EC 6.3.3.2). Catalysed by 5-formyltetrahydrofolate cyclo-ligase: CHELV3228_0239.
  Tetrahydrofolate <=> 10-Formyltetrahydrofolate. L-Methionyl-tRNA + 10-Formyltetrahydrofolate <=> Tetrahydrofolate + N-Formylmethionyl-tRNA (R03940, EC 2.1.2.9). Catalysed by methionyl-tRNA formyltransferase: fmt (CHELV3228_0059), CHELV3228_0518, CHELV3228_1544.
  Tetrahydrofolate <=> 5,10-Methenyltetrahydrofolate. 5'-Phosphoribosylglycinamide + 5,10-Methenyltetrahydrofolate + H2O <=> 5'-Phosphoribosyl-N-formylglycinamide + Tetrahydrofolate (R04326, EC 2.1.2.2). Catalysed by phosphoribosylglycinamide formyltransferase 1: purN.
  Hydrogen sulfide <=> Thiosulfate. Thiosulfate + Menaquinol <=> Sulfite + Hydrogen sulfide + Menaquinone (R10149, EC 1.8.5.5). Catalysed by thiosulfate reductase / polysulfide reductase chain A: CHELV3228_0175.
  Adenylyl sulfate <=> P1,P4-Bis(5'-adenosyl)tetraphosphate. Adenylyl sulfate + ATP <=> Sulfate + P1,P4-Bis(5'-adenosyl)tetraphosphate (R01618, EC 2.7.7.53). Catalysed by ATP adenylyltransferase: CHELV3228_0456.
  Adenosine <=> Adenine. Adenosine + Orthophosphate <=> Adenine + alpha-D-Ribose 1-phosphate (R01561, EC 2.4.2.1). Catalysed by purine-nucleoside/S-methyl-5'-thioadenosine phosphorylase / adenosine deaminase: CHELV3228_0780.
  AMP <=> Adenine. AMP + Diphosphate <=> Adenine + 5-Phospho-alpha-D-ribose 1-diphosphate (R00190, EC 2.4.2.7). Catalysed by adenine phosphoribosyltransferase: apt (CHELV3228_1247).
  P1,P4-Bis(5'-adenosyl)tetraphosphate <=> ADP. ADP + ATP <=> Orthophosphate + P1,P4-Bis(5'-adenosyl)tetraphosphate (R00126, EC 2.7.7.53). Catalysed by ATP adenylyltransferase: CHELV3228_0456.
  3',5'-Cyclic AMP <=> AMP. 3',5'-Cyclic AMP + H2O <=> AMP (R00191, EC 3.1.4.17). Catalysed by 3',5'-cyclic-nucleotide phosphodiesterase: CHELV3228_0895.

The pathway described above: Metabolic pathways - Campylobacter helveticus
KEGG pathway chv01100
